Carotenoid biosynthesis in an organism or community that the file does not name
Subsystem of Ochrobactrum_A_rhizosphaerae_MAG_01__testmultiplegenomes.RAST.fbamodel (TheMEMOLab/SalmonMicrobialGenomeAtlas_SMGA), a genome-scale metabolic model of an organism or community that the file does not name. It holds 3 reactions and 1 gene.
The model file names no subsystems; reactions are grouped by the subsystem or pathway that their identifiers have in BiGG, VMH, KEGG or MetaCyc, so a group may be only a fragment of its pathway.

reaction | equation | compartment | EC | gene rule | PMID
Geranylgeranyl diphosphate geranylgeranyl diphosphate geranylgeranyltransferase | 2 Geranylgeranyl diphosphate → PPi + H+ + Prephytoene diphosphate | cytosol_0 | 2.5.1.32, 2.5.1.99 | Ochrobactrum_A_rhizosphaerae_MAG_01__testmultiplegenomes.RAST.CDS.2999 | -
prephytoene diphosphate geranylgeranyl diphosphate geranylgeranyltransferase | Prephytoene diphosphate → PPi + H+ + 15-cis-Phytoene | cytosol_0 | 2.5.1.32 | Ochrobactrum_A_rhizosphaerae_MAG_01__testmultiplegenomes.RAST.CDS.2999 | -
prephytoene diphosphate geranylgeranyl diphosphate geranylgeranyltransferase | Prephytoene diphosphate → PPi + H+ + Phytoene | cytosol_0 | 2.5.1.32 | Ochrobactrum_A_rhizosphaerae_MAG_01__testmultiplegenomes.RAST.CDS.2999 | -